R_gnavus (DriesClose/Validation-PaRMMoSaHN): inosine-5'-phosphate biosynthesis I
Organism: an organism or community that the file does not name
4 reactions and 3 genes.

1. N6-(1,2-dicarboxyethyl)AMP AMP-lyase (fumarate-forming) (rxn00800_c0), EC 4.3.2.2
   Adenylosuccinate ⇌ AMP + Fumarate  (cytosol)
   Genes: BPNJPA_05925

2. 1-(5'-Phosphoribosyl)-5-amino-4-(N-succinocarboxamide)-imidazole AMP-lyase (rxn03136_c0), EC 4.3.2.2
   SAICAR ⇌ H+ + Fumarate + AICAR  (cytosol)
   Genes: BPNJPA_05925

3. 5-carboxyamino-1-(5-phospho-D-ribosyl)imidazole carboxymutase (rxn05115_c0), EC 5.4.99.18
   5-phosphoribosyl-5-carboxyaminoimidazole ⇌ 5'-Phosphoribosyl-4-carboxy-5-aminoimidazole  (cytosol)
   Genes: BPNJPA_00445

4. 1-(5-Phosphoribosyl)-5-amino-4-carboxyimidazole:L-aspartate ligase (ADP-forming) (rxn03147_c0), EC 6.3.2.6
   ATP + L-Aspartate + 5'-Phosphoribosyl-4-carboxy-5-aminoimidazole → Phosphate + H+ + ADP + SAICAR  (cytosol)
   Genes: BPNJPA_05915